Cardiolipin Biosynthesis CL(i-16:0/17:0/23:0/24:0) (PW323655)

Organism: Mus musculus
Category: Metabolic
Propagated by homology from PW239645

Summary
Cardiolipin (CL) is an important component of the inner mitochondrial membrane where it constitutes about 20% of the total lipid composition. It is essential for the optimal function of numerous enzymes that are involved in mitochondrial energy metabolism (Wikipedia). Cardiolipin biosynthesis occurs mainly in the mitochondria, but there also exists an alternative synthesis route for CDP-diacylglycerol that takes place in the endoplasmic reticulum. This second route may supplement this pathway. All membrane-localized enzymes are coloured dark green in the image. First, dihydroxyacetone phosphate (or glycerone phosphate) from glycolysis is used by the cytosolic enzyme glycerol-3-phosphate dehydrogenase [NAD(+)] to synthesize sn-glycerol 3-phosphate. Second, the mitochondrial outer membrane enzyme glycerol-3-phosphate acyltransferase esterifies an acyl-group to the sn-1 position of sn-glycerol 3-phosphate to form 1-acyl-sn-glycerol 3-phosphate (lysophosphatidic acid or LPA). Third, the enzyme 1-acyl-sn-glycerol-3-phosphate acyltransferase converts LPA into phosphatidic acid (PA or 1,2-diacyl-sn-glycerol 3-phosphate) by esterifying an acyl-group to the sn-2 position of the glycerol backbone. PA is then transferred to the inner mitochondrial membrane to continue cardiolipin synthesis. Fourth, magnesium-dependent phosphatidate cytidylyltransferase catalyzes the conversion of PA into CDP-diacylglycerol. Fifth, CDP-diacylglycerol--glycerol-3-phosphate 3-phosphatidyltransferase synthesizes phosphatidylglycerophosphate (PGP). Sixth, phosphatidylglycerophosphatase and protein-tyrosine phosphatase dephosphorylates PGP to form phosphatidylglycerol (PG). Last, cardiolipin synthase catalyzes the synthesis of cardiolipin by transferring a phosphatidyl group from a second CDP-diacylglycerol to PG. It requires a divalent metal cation cofactor.

Reactions among these elements
1. Dihydroxyacetone phosphate + NADH => Glycerol 3-phosphate + NAD; catalyst: Glycerol-3-phosphate dehydrogenase [NAD(+)], cytoplasmic (Gpd1)

Proteins
Glycerol-3-phosphate dehydrogenase [NAD(+)], cytoplasmic (Gpd1, P13707); Glycerol-3-phosphate dehydrogenase [NAD(+)], cytoplasmic (Gpd1, Q5DTS5); 1-Acyl-sn-glycerol-3-phosphate acyltransferase epsilon (Agpat5, Q9D1E8); 1-acyl-sn-glycerol-3-phosphate acyltransferase epsilon (Agpat5, Q8CGN6); Phosphatidate cytidylyltransferase 2 (Cds2, Q99L43); Phosphatidate cytidylyltransferase 2 (Cds2, Q6NSU1); CDP-diacylglycerol--glycerol-3-phosphate 3-phosphatidyltransferase, mitochondrial (Pgs1, Q8BHF7); CDP-diacylglycerol--glycerol-3-phosphate 3-phosphatidyltransferase, mitochondrial (Pgs1, Q8R4R7); Phosphatidylglycerophosphatase and protein-tyrosine phosphatase 1 (Ptpmt1, Q66GT5); Phosphatidylglycerophosphatase and protein-tyrosine phosphatase 1 (Ptpmt1, Q9D622); Glycerol-3-phosphate acyltransferase; Cardiolipin synthase

Genes in the diagram
Gpam, Crls1

Metabolites
Coenzyme A; Cytidine monophosphate; Cytidine triphosphate; Dihydroxyacetone phosphate; Glycerol 3-phosphate; Heptadecanoyl-CoA; Hydrogen Ion; Isohexadecanoyl-CoA; NAD; NADH; PG(16:0/16:0); Phosphate; Pyrophosphate; Water